initial_model (xw685813-arch/ecixeh674): Terpenoid backbone biosynthesis
Organism: an organism or community that the file does not name
10 reactions and 6 genes.
The model file names no subsystems; reactions are grouped by the subsystem or pathway that their identifiers have in BiGG, VMH, KEGG or MetaCyc, so a group may be only a fragment of its pathway.

reaction | equation | compartment | EC | gene rule | PMID
rxn03958_c0: 1-Deoxy-D-xylulose-5-phosphate isomeroreductase | NADP + 2-C-methyl-D-erythritol4-phosphate <=> NADPH + H+ + 1-deoxy-D-xylulose5-phosphate | cytosol | 1.1.1.267 | Y3.CDS.1968 | -
rxn08352_c0: 1-hydroxy-2-methyl-2-(E)-butenyl 4-diphosphate reductase (dmpp) | NADH + H+ + 1-Hydroxy-2-methyl-2-butenyl 4-diphosphate => H2O + NAD + DMAPP | cytosol | 1.17.1.2 | Y3.CDS.1770 | -
rxn01213_c0: Dimethylallyl-diphosphate:isopentenyl-diphosphate | Isopentenyldiphosphate + DMAPP => Geranyldiphosphate + H+ + PPi | cytosol | 2.5.1.1 | - | -
rxn01466_c0: Geranyl-diphosphate:isopentenyl-diphosphate geranyltrans-transferase | Isopentenyldiphosphate + Geranyldiphosphate => PPi + H+ + Farnesyldiphosphate | cytosol | 2.5.1.10 | Y3.CDS.1488 | -
rxn16108_c0: (2E,6E)-farnesyl-diphosphate:isopentenyl-diphosphate farnesyltranstransferase (adding 4 isopentenyl units) | Farnesyldiphosphate + 4 Isopentenyldiphosphate => 4 PPi + 4 H+ + all-trans-Heptaprenyl diphosphate | cytosol | 2.5.1.30 | - | -
rxn03907_c0: CTP: 2-C-Methyl-D-erythritol 4-phosphate cytidylyltransferase | CTP + 2-C-methyl-D-erythritol4-phosphate => PPi + 4--cytidine5-diphospho-2-C-methyl-D-erythritol | cytosol | 2.7.7.60 | Y3.CDS.1620 | -
rxn03908_c0: ATP:4-(Cytidine 5'-diphospho)-2-C-methyl-D-erythritol 2-phosphotransferase | ATP + 4--cytidine5-diphospho-2-C-methyl-D-erythritol => ADP + H+ + 2-phospho-4--cytidine5-diphospho-2-C-methyl-D-erythritol | cytosol | 2.7.1.148 | Y3.CDS.2651 | -
rxn03910_c0: 2-Phospho-4-(cytidine 5'-diphospho)-2-C-methyl-D-erythritol CMP-lyase (cyclizing) | 2-phospho-4--cytidine5-diphospho-2-C-methyl-D-erythritol <=> CMP + 2-C-methyl-D-erythritol2-4-cyclodiphosphate | cytosol | 4.6.1.12 | Y3.CDS.1621 | -
rxn04113_c0: isopentenyl-diphosphate:NAD(P)+ oxidoreductase | NADPH + H+ + 1-Hydroxy-2-methyl-2-butenyl 4-diphosphate => H2O + NADP + Isopentenyldiphosphate | cytosol | 1.17.1.2 | Y3.CDS.1770 | -
rxn04308_c0: (2E,6E)-farnesyl-diphosphate:isopentenyl-diphosphate cistransferase (adding 8 isopentenyl units) | 7 Isopentenyldiphosphate + trans,trans,cis-Geranylgeranyl diphosphate => 7 H+ + Bactoprenyl diphosphate + 7 PPi | cytosol | 2.5.1.31 | - | -

Genes: Y3.CDS.1968, Y3.CDS.1621, Y3.CDS.2651, Y3.CDS.1770, Y3.CDS.1620, Y3.CDS.1488